Synthesis and degradation of ketone bodies in an organism or community that the file does not name
Subsystem of gel_base_model (margu2/iGEL604-GEM), a genome-scale metabolic model of an organism or community that the file does not name. It holds 3 reactions and 5 genes.

1. acetyl-CoA:acetyl-CoA C-acetyltransferase, EC 2.3.1.9, 2.3.1.16
   2 Acetyl-CoA ⇌ CoA + Acetoacetyl-CoA  (system)
   Genes: IB49_09535 or IB49_01860 or IB49_07135
   Note: Included by getKEGGModelForOrganism (using HMMs)

2. succinyl-CoA:acetoacetate CoA-transferase, EC 2.8.3.5
   Succinyl-CoA + Acetoacetate ⇌ Succinate + Acetoacetyl-CoA  (system)
   Genes: IB49_01875
   Note: Included by getKEGGModelForOrganism (using HMMs)

3. (R)-3-Hydroxybutanoate:NAD+ oxidoreductase, EC 1.1.1.30
   NAD+ + (R)-3-Hydroxybutanoate ⇌ NADH + H+ + Acetoacetate  (system)
   Genes: IB49_01865
   Note: Included by getKEGGModelForOrganism (using HMMs)

Genes: IB49_09535, IB49_01860, IB49_07135, IB49_01875, IB49_01865